AGORA2 Enterococcus faecium LCT EF90: Cholesterol metabolism
Organism: Enterococcus faecium LCT EF90
6 reactions and 6 genes.

- Dimethylallyl diphosphate + Isopentenyl diphosphate => Geranyl diphosphate + Diphosphate in the cytosol. Dimethylallyltranstransferase (EC 2.5.1.1), encoded by unknown genes and W75_RS0111515.
- Geranyl diphosphate + Isopentenyl diphosphate => Farnesyl diphosphate + Diphosphate in the cytosol. Geranyltranstransferase (EC 2.5.1.10), encoded by (W75_RS0111515 and unknown genes or W75_RS0111515.
- 2 Farnesyl diphosphate => Dehydrosqualene + 2 Diphosphate in the cytosol. farnesyl-diphosphate:farnesyl-diphosphate farnesyltransferase (4,4-diapophytoene forming), encoded by W75_RS0111885.
- Farnesyl diphosphate + Isopentenyl diphosphate => 2-trans,6-trans,10-trans-geranylgeranyl diphosphate(3-) + Diphosphate in the cytosol. Farnesyltranstransferase (EC 2.5.1.29), encoded by W75_RS0105795 or W75_RS0105790.
- Farnesyl diphosphate + Isopentenyl diphosphate => Diphosphate + trans,trans,cis-Geranylgeranyl diphosphate in the cytosol. Farnesyltranstransferase (Trans, Trans, Cis-Geranylgeranyl Diphosphate-Generating) (EC 2.5.1.-), encoded by W75_RS0108075.
- H+ + NADH + O2 + squalene => (S)-2,3-epoxysqualene + H2O + NAD+ in the cytosol. Squalene epoxidase (nad[c]), encoded by WP_002292861.1.

Genes: W75_RS0111515, W75_RS0111885, W75_RS0105795, W75_RS0105790, W75_RS0108075, WP_002292861.1